One subsystem of Burkholderia.gladioli_18_model (LanCong07/maize), a genome-scale metabolic model of Burkholderia gladioli: 6 reactions and 1 gene.
The model file names no subsystems; reactions are grouped by the subsystem or pathway that their identifiers have in BiGG, VMH, KEGG or MetaCyc, so a group may be only a fragment of its pathway.

- Trans-2-Methylbut-2-enoyl-CoA + H2O -> (S)-3-Hydroxy-2-methylbutyryl-CoA in the cytosol. 2 Methylprop 2 enoyl CoA  2 Methylbut 2 enoyl CoA (EC 4.2.1.17), no gene assigned.
- (S)-3-Hydroxy-2-methylbutyryl-CoA + NAD+ <-> 2-Methyl-3-acetoacetyl-CoA + H+ + NADH in the cytosol. 3 hydroxyacyl CoA dehydrogenase  2 Methylacetoacetyl CoA (EC 1.1.1.178, 1.1.1.35), no gene assigned.
- 2-Methyl-3-acetoacetyl-CoA + CoA -> Acetyl-CoA + Propanoyl-CoA in the cytosol. 2-Methylacetyl-CoA thiolase (EC 2.3.1.16, 2.3.1.9), no gene assigned.
- 3-Methylbut-2-enoyl-CoA + ATP + Bicarbonate -> 3-Methylglutaconyl-CoA + ADP + H+ + Phosphate in the cytosol. Methylcrotonoyl-CoA carboxylase (EC 6.4.1.4), encoded by bin1_SPAdes_re_assembly_contigs_fa_57.
- 3-Methylglutaconyl-CoA + H2O <-> Hydroxymethylglutaryl CoA in the cytosol. Methylglutaconyl-CoA hydratase (EC 4.2.1.18), no gene assigned.
- 4-Methyl-2-oxopentanoate + CoA + NAD+ <-> CO2 + Isovaleryl-CoA + NADH in the cytosol. 2-oxoisovalerate dehydrogenase (acylating; 4-methyl-2-oxopentaoate) (EC 1.2.1.25), no gene assigned.

Subsystem: Valine, leucine and isoleucine degradation